# Fatty acid metabolism - Ruegeria sp. THAF33
KEGG pathway rut01212
Organism: Ruegeria sp. THAF33 (Prokaryotes > Bacteria > Alphaproteobacteria > Ruegeria)
Derived from the reference map by orthology, which does not show that the pathway is active here.
Class: Pathway map

## Fatty acid biosynthesis, elongation (module M00083, complete in this genome)
(1) Acetyl-[acyl-carrier protein] + Malonyl-[acyl-carrier protein] => Acetoacetyl-[acp]. Acetyl-[acyl-carrier protein] + Malonyl-[acyl-carrier protein] <=> Acetoacetyl-[acp] + CO2 + Acyl-carrier protein (R04355, EC 2.3.1.179, 2.3.1.41). Catalysed by 3-oxoacyl-[acyl-carrier-protein] synthase I: fabB (FIU92_03135); 3-oxoacyl-[acyl-carrier-protein] synthase II: fabF2 (FIU92_09555).
(2) Acetoacetyl-[acp] => (3R)-3-Hydroxybutanoyl-[acyl-carrier protein]. (3R)-3-Hydroxybutanoyl-[acyl-carrier protein] + NADP+ <=> Acetoacetyl-[acp] + NADPH + H+ (R04533, EC 1.1.1.100). Catalysed by 3-oxoacyl-[acyl-carrier protein] reductase: fabG5 (FIU92_08755), fabG7 (FIU92_09575), fabG8 (FIU92_09745), tsaC2 (FIU92_15570).
(3) (3R)-3-Hydroxybutanoyl-[acyl-carrier protein] => But-2-enoyl-[acyl-carrier protein]. (3R)-3-Hydroxybutanoyl-[acyl-carrier protein] <=> But-2-enoyl-[acyl-carrier protein] + H2O (R04428, EC 4.2.1.59). Catalysed by 3-hydroxyacyl-[acyl-carrier protein] dehydratase / trans-2-decenoyl-[acyl-carrier protein] isomerase: fabA (FIU92_03140); 3-hydroxyacyl-[acyl-carrier-protein] dehydratase: fabZ (FIU92_07310).
(4) But-2-enoyl-[acyl-carrier protein] => Butyryl-[acp]. Butyryl-[acp] + NAD+ <=> But-2-enoyl-[acyl-carrier protein] + NADH + H+ (R04429, EC 1.3.1.9). Catalysed by enoyl-[acyl-carrier protein] reductase I: fabI1 (FIU92_03130), fabI2 (FIU92_08220). Alternatively: Butyryl-[acp] + NADP+ <=> But-2-enoyl-[acyl-carrier protein] + NADPH + H+ (R04430, EC 1.3.1.10). Catalysed by enoyl-[acyl-carrier protein] reductase I: fabI1, fabI2.
(5) Butyryl-[acp] + Malonyl-[acyl-carrier protein] => 3-Oxohexanoyl-[acp]. Butyryl-[acp] + Malonyl-[acyl-carrier protein] <=> 3-Oxohexanoyl-[acp] + CO2 + Acyl-carrier protein (R04952, EC 2.3.1.179, 2.3.1.41). Catalysed by 3-oxoacyl-[acyl-carrier-protein] synthase I: fabB; 3-oxoacyl-[acyl-carrier-protein] synthase II: fabF2.
(6) 3-Oxohexanoyl-[acp] => (3R)-3-Hydroxyhexanoyl-[acyl-carrier protein]. (3R)-3-Hydroxyhexanoyl-[acyl-carrier protein] + NADP+ <=> 3-Oxohexanoyl-[acp] + NADPH + H+ (R04953, EC 1.1.1.100). Catalysed by 3-oxoacyl-[acyl-carrier protein] reductase: fabG5, fabG7, fabG8, tsaC2.
(7) (3R)-3-Hydroxyhexanoyl-[acyl-carrier protein] => trans-Hex-2-enoyl-[acp]. (3R)-3-Hydroxyhexanoyl-[acyl-carrier protein] <=> trans-Hex-2-enoyl-[acp] + H2O (R04954, EC 4.2.1.59). Catalysed by 3-hydroxyacyl-[acyl-carrier protein] dehydratase / trans-2-decenoyl-[acyl-carrier protein] isomerase: fabA; 3-hydroxyacyl-[acyl-carrier-protein] dehydratase: fabZ.
(8) trans-Hex-2-enoyl-[acp] => Hexanoyl-[acp]. Hexanoyl-[acp] + NAD+ <=> trans-Hex-2-enoyl-[acp] + NADH + H+ (R04955, EC 1.3.1.9). Catalysed by enoyl-[acyl-carrier protein] reductase I: fabI1, fabI2. Alternatively: Hexanoyl-[acp] + NADP+ <=> trans-Hex-2-enoyl-[acp] + NADPH + H+ (R04956, EC 1.3.1.10). Catalysed by enoyl-[acyl-carrier protein] reductase I: fabI1, fabI2.
(9) Hexanoyl-[acp] + Malonyl-[acyl-carrier protein] => 3-Oxooctanoyl-[acp]. Hexanoyl-[acp] + Malonyl-[acyl-carrier protein] <=> 3-Oxooctanoyl-[acp] + CO2 + Acyl-carrier protein (R04957, EC 2.3.1.179, 2.3.1.41). Catalysed by 3-oxoacyl-[acyl-carrier-protein] synthase I: fabB; 3-oxoacyl-[acyl-carrier-protein] synthase II: fabF2.
(10) 3-Oxooctanoyl-[acp] => (3R)-3-Hydroxyoctanoyl-[acyl-carrier protein]. (3R)-3-Hydroxyoctanoyl-[acyl-carrier protein] + NADP+ <=> 3-Oxooctanoyl-[acp] + NADPH + H+ (R04536, EC 1.1.1.100). Catalysed by 3-oxoacyl-[acyl-carrier protein] reductase: fabG5, fabG7, fabG8, tsaC2.
(11) (3R)-3-Hydroxyoctanoyl-[acyl-carrier protein] => trans-Oct-2-enoyl-[acp]. (3R)-3-Hydroxyoctanoyl-[acyl-carrier protein] <=> trans-Oct-2-enoyl-[acp] + H2O (R04537, EC 4.2.1.59). Catalysed by 3-hydroxyacyl-[acyl-carrier protein] dehydratase / trans-2-decenoyl-[acyl-carrier protein] isomerase: fabA; 3-hydroxyacyl-[acyl-carrier-protein] dehydratase: fabZ.
(12) trans-Oct-2-enoyl-[acp] => Octanoyl-[acp]. Octanoyl-[acp] + NAD+ <=> trans-Oct-2-enoyl-[acp] + NADH + H+ (R04958, EC 1.3.1.9). Catalysed by enoyl-[acyl-carrier protein] reductase I: fabI1, fabI2. Alternatively: Octanoyl-[acp] + NADP+ <=> trans-Oct-2-enoyl-[acp] + NADPH + H+ (R04959, EC 1.3.1.10). Catalysed by enoyl-[acyl-carrier protein] reductase I: fabI1, fabI2.
(13) Octanoyl-[acp] + Malonyl-[acyl-carrier protein] => 3-Oxodecanoyl-[acp]. Octanoyl-[acp] + Malonyl-[acyl-carrier protein] <=> 3-Oxodecanoyl-[acp] + CO2 + Acyl-carrier protein (R04960, EC 2.3.1.179, 2.3.1.41). Catalysed by 3-oxoacyl-[acyl-carrier-protein] synthase I: fabB; 3-oxoacyl-[acyl-carrier-protein] synthase II: fabF2.
(14) 3-Oxodecanoyl-[acp] => (3R)-3-Hydroxydecanoyl-[acyl-carrier protein]. (3R)-3-Hydroxydecanoyl-[acyl-carrier protein] + NADP+ <=> 3-Oxodecanoyl-[acp] + NADPH (R04534, EC 1.1.1.100). Catalysed by 3-oxoacyl-[acyl-carrier protein] reductase: fabG5, fabG7, fabG8, tsaC2.
(15) (3R)-3-Hydroxydecanoyl-[acyl-carrier protein] => trans-Dec-2-enoyl-[acp]. (3R)-3-Hydroxydecanoyl-[acyl-carrier protein] <=> trans-Dec-2-enoyl-[acp] + H2O (R04535, EC 4.2.1.59). Catalysed by 3-hydroxyacyl-[acyl-carrier protein] dehydratase / trans-2-decenoyl-[acyl-carrier protein] isomerase: fabA; 3-hydroxyacyl-[acyl-carrier-protein] dehydratase: fabZ.
(16) trans-Dec-2-enoyl-[acp] => Decanoyl-[acp]. Decanoyl-[acp] + NAD+ <=> trans-Dec-2-enoyl-[acp] + NADH + H+ (R04961, EC 1.3.1.9). Catalysed by enoyl-[acyl-carrier protein] reductase I: fabI1, fabI2. Alternatively: Decanoyl-[acp] + NADP+ <=> trans-Dec-2-enoyl-[acp] + NADPH + H+ (R04962, EC 1.3.1.10). Catalysed by enoyl-[acyl-carrier protein] reductase I: fabI1, fabI2.
(17) Decanoyl-[acp] + Malonyl-[acyl-carrier protein] => 3-Oxododecanoyl-[acp]. Decanoyl-[acp] + Malonyl-[acyl-carrier protein] <=> 3-Oxododecanoyl-[acp] + CO2 + Acyl-carrier protein (R04963, EC 2.3.1.179, 2.3.1.41). Catalysed by 3-oxoacyl-[acyl-carrier-protein] synthase I: fabB; 3-oxoacyl-[acyl-carrier-protein] synthase II: fabF2.
(18) 3-Oxododecanoyl-[acp] => (3R)-3-Hydroxydodecanoyl-[acyl-carrier protein]. (3R)-3-Hydroxydodecanoyl-[acyl-carrier protein] + NADP+ <=> 3-Oxododecanoyl-[acp] + NADPH + H+ (R04964, EC 1.1.1.100). Catalysed by 3-oxoacyl-[acyl-carrier protein] reductase: fabG5, fabG7, fabG8, tsaC2.
(19) (3R)-3-Hydroxydodecanoyl-[acyl-carrier protein] => trans-Dodec-2-enoyl-[acp]. (3R)-3-Hydroxydodecanoyl-[acyl-carrier protein] <=> trans-Dodec-2-enoyl-[acp] + H2O (R04965, EC 4.2.1.59). Catalysed by 3-hydroxyacyl-[acyl-carrier protein] dehydratase / trans-2-decenoyl-[acyl-carrier protein] isomerase: fabA; 3-hydroxyacyl-[acyl-carrier-protein] dehydratase: fabZ.
(20) trans-Dodec-2-enoyl-[acp] => Dodecanoyl-[acyl-carrier protein]. Dodecanoyl-[acyl-carrier protein] + NAD+ <=> trans-Dodec-2-enoyl-[acp] + NADH + H+ (R04724, EC 1.3.1.9). Catalysed by enoyl-[acyl-carrier protein] reductase I: fabI1, fabI2. Alternatively: Dodecanoyl-[acyl-carrier protein] + NADP+ <=> trans-Dodec-2-enoyl-[acp] + NADPH + H+ (R04725, EC 1.3.1.10). Catalysed by enoyl-[acyl-carrier protein] reductase I: fabI1, fabI2.
(21) Dodecanoyl-[acyl-carrier protein] + Malonyl-[acyl-carrier protein] => 3-Oxotetradecanoyl-[acp]. Dodecanoyl-[acyl-carrier protein] + Malonyl-[acyl-carrier protein] <=> 3-Oxotetradecanoyl-[acp] + CO2 + Acyl-carrier protein (R04726, EC 2.3.1.179, 2.3.1.41). Catalysed by 3-oxoacyl-[acyl-carrier-protein] synthase I: fabB; 3-oxoacyl-[acyl-carrier-protein] synthase II: fabF2.
(22) 3-Oxotetradecanoyl-[acp] => (3R)-3-Hydroxytetradecanoyl-[acyl-carrier protein]. (3R)-3-Hydroxytetradecanoyl-[acyl-carrier protein] + NADP+ <=> 3-Oxotetradecanoyl-[acp] + NADPH + H+ (R04566, EC 1.1.1.100). Catalysed by 3-oxoacyl-[acyl-carrier protein] reductase: fabG5, fabG7, fabG8, tsaC2.
(23) (3R)-3-Hydroxytetradecanoyl-[acyl-carrier protein] => trans-Tetradec-2-enoyl-[acp]. (3R)-3-Hydroxytetradecanoyl-[acyl-carrier protein] <=> trans-Tetradec-2-enoyl-[acp] + H2O (R04568, EC 4.2.1.59). Catalysed by 3-hydroxyacyl-[acyl-carrier protein] dehydratase / trans-2-decenoyl-[acyl-carrier protein] isomerase: fabA; 3-hydroxyacyl-[acyl-carrier-protein] dehydratase: fabZ.
(24) trans-Tetradec-2-enoyl-[acp] => Tetradecanoyl-[acp]. Tetradecanoyl-[acp] + NAD+ <=> trans-Tetradec-2-enoyl-[acp] + NADH + H+ (R04966, EC 1.3.1.9). Catalysed by enoyl-[acyl-carrier protein] reductase I: fabI1, fabI2. Alternatively: Tetradecanoyl-[acp] + NADP+ <=> trans-Tetradec-2-enoyl-[acp] + NADPH + H+ (R04967, EC 1.3.1.10). Catalysed by enoyl-[acyl-carrier protein] reductase I: fabI1, fabI2.
(25) Tetradecanoyl-[acp] + Malonyl-[acyl-carrier protein] => 3-Oxohexadecanoyl-[acp]. Tetradecanoyl-[acp] + Malonyl-[acyl-carrier protein] <=> 3-Oxohexadecanoyl-[acp] + CO2 + Acyl-carrier protein (R04968, EC 2.3.1.179, 2.3.1.41). Catalysed by 3-oxoacyl-[acyl-carrier-protein] synthase I: fabB; 3-oxoacyl-[acyl-carrier-protein] synthase II: fabF2.
(26) 3-Oxohexadecanoyl-[acp] => (3R)-3-Hydroxypalmitoyl-[acyl-carrier protein]. (3R)-3-Hydroxypalmitoyl-[acyl-carrier protein] + NADP+ <=> 3-Oxohexadecanoyl-[acp] + NADPH + H+ (R04543, EC 1.1.1.100). Catalysed by 3-oxoacyl-[acyl-carrier protein] reductase: fabG5, fabG7, fabG8, tsaC2.
(27) (3R)-3-Hydroxypalmitoyl-[acyl-carrier protein] => trans-Hexadec-2-enoyl-[acp]. (3R)-3-Hydroxypalmitoyl-[acyl-carrier protein] <=> trans-Hexadec-2-enoyl-[acp] + H2O (R04544, EC 4.2.1.59). Catalysed by 3-hydroxyacyl-[acyl-carrier protein] dehydratase / trans-2-decenoyl-[acyl-carrier protein] isomerase: fabA; 3-hydroxyacyl-[acyl-carrier-protein] dehydratase: fabZ.
(28) trans-Hexadec-2-enoyl-[acp] => Hexadecanoyl-[acp]. Hexadecanoyl-[acp] + NAD+ <=> trans-Hexadec-2-enoyl-[acp] + NADH + H+ (R04969, EC 1.3.1.9). Catalysed by enoyl-[acyl-carrier protein] reductase I: fabI1, fabI2. Alternatively: Hexadecanoyl-[acp] + NADP+ <=> trans-Hexadec-2-enoyl-[acp] + NADPH + H+ (R04970, EC 1.3.1.10). Catalysed by enoyl-[acyl-carrier protein] reductase I: fabI1, fabI2.

## Fatty acid biosynthesis, initiation (module M00082, complete in this genome)
(1) Acetyl-CoA => Malonyl-CoA. ATP + Acetyl-CoA + HCO3- <=> ADP + Orthophosphate + Malonyl-CoA (R00742, EC 6.4.1.2). Catalysed by acetyl-CoA carboxylase, biotin carboxylase subunit: accC (FIU92_04190); acetyl-CoA carboxylase carboxyl transferase subunit alpha: accA3 (FIU92_13295); acetyl-CoA carboxylase carboxyl transferase subunit beta: accD2 (FIU92_18750); acetyl-CoA carboxylase biotin carboxyl carrier protein: accB (FIU92_04195).
(2) Malonyl-CoA => Malonyl-[acyl-carrier protein]. Malonyl-CoA + Acyl-carrier protein <=> CoA + Malonyl-[acyl-carrier protein] (R01626, EC 2.3.1.39). Catalysed by [acyl-carrier-protein] S-malonyltransferase: fabD (FIU92_09580), FIU92_18265.
(3) From the substrate of step 1: Acetyl-CoA => Acetyl-[acyl-carrier protein]. Reaction R01624. No gene is listed for this step.
(4) Acetyl-[acyl-carrier protein] + Malonyl-[acyl-carrier protein] => Acetoacetyl-[acp]. Reaction R04355 (fabB, fabF2), as in step 1 of module M00083.
Alternative to steps 3-4: Acetyl-CoA + Malonyl-[acyl-carrier protein] => Acetoacetyl-[acp]. Acetyl-CoA + Malonyl-[acyl-carrier protein] <=> Acetoacetyl-[acp] + CoA + CO2 (R10707, EC 2.3.1.180). Catalysed by 3-oxoacyl-[acyl-carrier-protein] synthase III: fabH1 (FIU92_09040).

## beta-Oxidation (module M00087, partly present)
(1) Palmitoyl-CoA => trans-Hexadec-2-enoyl-CoA. Palmitoyl-CoA + FAD <=> trans-Hexadec-2-enoyl-CoA + FADH2 (R01279, EC 1.3.8.7). Catalysed by acyl-CoA dehydrogenase: mmgC4 (FIU92_12560), acrC3 (FIU92_19805), bbsG (FIU92_20220).
(2) trans-Hexadec-2-enoyl-CoA <=> (S)-3-Hydroxyhexadecanoyl-CoA. (S)-3-Hydroxyhexadecanoyl-CoA <=> trans-Hexadec-2-enoyl-CoA + H2O (R04738, EC 4.2.1.17). Catalysed by 3-hydroxyacyl-CoA dehydrogenase / enoyl-CoA hydratase / 3-hydroxybutyryl-CoA epimerase: fadJ (FIU92_04555).
(3) (S)-3-Hydroxyhexadecanoyl-CoA <=> 3-Oxopalmitoyl-CoA. (S)-3-Hydroxyhexadecanoyl-CoA + NAD+ <=> 3-Oxopalmitoyl-CoA + NADH + H+ (R04737, EC 1.1.1.35). Catalysed by 3-hydroxyacyl-CoA dehydrogenase / enoyl-CoA hydratase / 3-hydroxybutyryl-CoA epimerase: fadJ; 3-hydroxyacyl-CoA dehydrogenase: fadB1 (FIU92_20770), fadB2 (FIU92_22395).
(4) 3-Oxopalmitoyl-CoA <=> Tetradecanoyl-CoA + Acetyl-CoA. Reaction R03991. No gene is listed for this step.
(5) Tetradecanoyl-CoA => trans-Tetradec-2-enoyl-CoA. Tetradecanoyl-CoA + FAD <=> trans-Tetradec-2-enoyl-CoA + FADH2 (R03990, EC 1.3.8.7). Catalysed by acyl-CoA dehydrogenase: mmgC4, acrC3, bbsG.
(6) trans-Tetradec-2-enoyl-CoA <=> (S)-3-Hydroxytetradecanoyl-CoA. (S)-3-Hydroxytetradecanoyl-CoA <=> trans-Tetradec-2-enoyl-CoA + H2O (R04740, EC 4.2.1.17). Catalysed by 3-hydroxyacyl-CoA dehydrogenase / enoyl-CoA hydratase / 3-hydroxybutyryl-CoA epimerase: fadJ.
(7) (S)-3-Hydroxytetradecanoyl-CoA <=> 3-Oxotetradecanoyl-CoA. (S)-3-Hydroxytetradecanoyl-CoA + NAD+ <=> 3-Oxotetradecanoyl-CoA + NADH (R04739, EC 1.1.1.35). Catalysed by 3-hydroxyacyl-CoA dehydrogenase / enoyl-CoA hydratase / 3-hydroxybutyryl-CoA epimerase: fadJ; 3-hydroxyacyl-CoA dehydrogenase: fadB1, fadB2.
(8) 3-Oxotetradecanoyl-CoA <=> Lauroyl-CoA + Acetyl-CoA. Reaction R03858. No gene is listed for this step.
(9) Lauroyl-CoA => 2-trans-Dodecenoyl-CoA. Lauroyl-CoA + FAD <=> 2-trans-Dodecenoyl-CoA + FADH2 (R03857, EC 1.3.8.7). Catalysed by acyl-CoA dehydrogenase: mmgC4, acrC3, bbsG.
(10) 2-trans-Dodecenoyl-CoA <=> (S)-3-Hydroxydodecanoyl-CoA. (S)-3-Hydroxydodecanoyl-CoA <=> 2-trans-Dodecenoyl-CoA + H2O (R04170, EC 4.2.1.17). Catalysed by 3-hydroxyacyl-CoA dehydrogenase / enoyl-CoA hydratase / 3-hydroxybutyryl-CoA epimerase: fadJ.
(11) (S)-3-Hydroxydodecanoyl-CoA <=> 3-Oxododecanoyl-CoA. (S)-3-Hydroxydodecanoyl-CoA + NAD+ <=> 3-Oxododecanoyl-CoA + NADH + H+ (R04741, EC 1.1.1.35). Catalysed by 3-hydroxyacyl-CoA dehydrogenase / enoyl-CoA hydratase / 3-hydroxybutyryl-CoA epimerase: fadJ; 3-hydroxyacyl-CoA dehydrogenase: fadB1, fadB2.
(12) 3-Oxododecanoyl-CoA <=> Decanoyl-CoA + Acetyl-CoA. Reaction R04742. No gene is listed for this step.
(13) Decanoyl-CoA => trans-Dec-2-enoyl-CoA. Decanoyl-CoA + FAD <=> trans-Dec-2-enoyl-CoA + FADH2 (R04754, EC 1.3.8.7). Catalysed by acyl-CoA dehydrogenase: mmgC4, acrC3, bbsG.
(14) trans-Dec-2-enoyl-CoA <=> (S)-Hydroxydecanoyl-CoA. (S)-Hydroxydecanoyl-CoA <=> trans-Dec-2-enoyl-CoA + H2O (R04744, EC 4.2.1.17). Catalysed by 3-hydroxyacyl-CoA dehydrogenase / enoyl-CoA hydratase / 3-hydroxybutyryl-CoA epimerase: fadJ.
(15) (S)-Hydroxydecanoyl-CoA <=> 3-Oxodecanoyl-CoA. (S)-Hydroxydecanoyl-CoA + NAD+ <=> 3-Oxodecanoyl-CoA + NADH + H+ (R04743, EC 1.1.1.35). Catalysed by 3-hydroxyacyl-CoA dehydrogenase: fadB1, fadB2.
(16) 3-Oxodecanoyl-CoA <=> Octanoyl-CoA + Acetyl-CoA. Reaction R03778. No gene is listed for this step.
(17) Octanoyl-CoA => trans-Oct-2-enoyl-CoA. Octanoyl-CoA + FAD <=> trans-Oct-2-enoyl-CoA + FADH2 (R03777, EC 1.3.8.7). Catalysed by acyl-CoA dehydrogenase: mmgC4, acrC3, bbsG.
(18) trans-Oct-2-enoyl-CoA <=> (S)-3-Hydroxyoctanoyl-CoA. (S)-3-Hydroxyoctanoyl-CoA <=> trans-Oct-2-enoyl-CoA + H2O (R04746, EC 4.2.1.17). Catalysed by 3-hydroxyacyl-CoA dehydrogenase / enoyl-CoA hydratase / 3-hydroxybutyryl-CoA epimerase: fadJ.
(19) (S)-3-Hydroxyoctanoyl-CoA <=> 3-Oxooctanoyl-CoA. (S)-3-Hydroxyoctanoyl-CoA + NAD+ <=> 3-Oxooctanoyl-CoA + NADH + H+ (R04745, EC 1.1.1.35). Catalysed by 3-hydroxyacyl-CoA dehydrogenase / enoyl-CoA hydratase / 3-hydroxybutyryl-CoA epimerase: fadJ; 3-hydroxyacyl-CoA dehydrogenase: fadB1, fadB2.
(20) 3-Oxooctanoyl-CoA <=> Hexanoyl-CoA + Acetyl-CoA. Reaction R04747. No gene is listed for this step.
(21) Hexanoyl-CoA => trans-Hex-2-enoyl-CoA. Hexanoyl-CoA + FAD <=> trans-Hex-2-enoyl-CoA + FADH2 (R04751, EC 1.3.8.7). Catalysed by acyl-CoA dehydrogenase: mmgC4, acrC3, bbsG.
(22) trans-Hex-2-enoyl-CoA <=> (S)-Hydroxyhexanoyl-CoA. (S)-Hydroxyhexanoyl-CoA <=> trans-Hex-2-enoyl-CoA + H2O (R04749, EC 4.2.1.17). Catalysed by 3-hydroxyacyl-CoA dehydrogenase / enoyl-CoA hydratase / 3-hydroxybutyryl-CoA epimerase: fadJ.
(23) (S)-Hydroxyhexanoyl-CoA <=> 3-Oxohexanoyl-CoA. (S)-Hydroxyhexanoyl-CoA + NAD+ <=> 3-Oxohexanoyl-CoA + NADH + H+ (R04748, EC 1.1.1.35). Catalysed by 3-hydroxyacyl-CoA dehydrogenase / enoyl-CoA hydratase / 3-hydroxybutyryl-CoA epimerase: fadJ; 3-hydroxyacyl-CoA dehydrogenase: fadB1, fadB2.
(24) 3-Oxohexanoyl-CoA <=> Butanoyl-CoA + Acetyl-CoA. Acetyl-CoA + Butanoyl-CoA <=> CoA + 3-Oxohexanoyl-CoA (R01177, EC 2.3.1.9). Catalysed by acetyl-CoA C-acetyltransferase: phbA (FIU92_01165), fadA (FIU92_04565), thlA (FIU92_14500), bktB (FIU92_17455).
(25) Butanoyl-CoA <=> Crotonoyl-CoA. Butanoyl-CoA + FAD <=> FADH2 + Crotonoyl-CoA (R01175, EC 1.3.8.7). Catalysed by acyl-CoA dehydrogenase: mmgC4, acrC3, bbsG.
(26) Crotonoyl-CoA <=> (S)-3-Hydroxybutanoyl-CoA. (S)-3-Hydroxybutanoyl-CoA <=> Crotonoyl-CoA + H2O (R03026, EC 4.2.1.17). Catalysed by 3-hydroxyacyl-CoA dehydrogenase / enoyl-CoA hydratase / 3-hydroxybutyryl-CoA epimerase: fadJ.
(27) (S)-3-Hydroxybutanoyl-CoA <=> Acetoacetyl-CoA. (S)-3-Hydroxybutanoyl-CoA + NAD+ <=> Acetoacetyl-CoA + NADH + H+ (R01975, EC 1.1.1.35). Catalysed by 3-hydroxyacyl-CoA dehydrogenase / enoyl-CoA hydratase / 3-hydroxybutyryl-CoA epimerase: fadJ; 3-hydroxyacyl-CoA dehydrogenase: fadB1, fadB2.
(28) Acetoacetyl-CoA <=> Acetyl-CoA. 2 Acetyl-CoA <=> CoA + Acetoacetyl-CoA (R00238, EC 2.3.1.9). Catalysed by acetyl-CoA C-acetyltransferase: phbA, fadA, thlA, bktB.

## Further reactions
Hexadecanoic acid => Palmitoyl-CoA. ATP + Hexadecanoic acid + CoA <=> AMP + Palmitoyl-CoA + Diphosphate (R01280, EC 6.2.1.3). Catalysed by long-chain-fatty-acid---CoA ligase: FIU92_07440, FIU92_16150.
Hexadecanoyl-[acp] => 3-Oxostearoyl-[acp]. Hexadecanoyl-[acp] + Malonyl-[acyl-carrier protein] <=> 3-Oxostearoyl-[acp] + Acyl-carrier protein + CO2 (R07762, EC 2.3.1.179, 2.3.1.41). Catalysed by 3-oxoacyl-[acyl-carrier-protein] synthase I: fabB; 3-oxoacyl-[acyl-carrier-protein] synthase II: fabF2.
3-Oxostearoyl-[acp] => (3R)-3-Hydroxyoctadecanoyl-[acyl-carrier protein]. 3-Oxostearoyl-[acp] + NADPH + H+ <=> (3R)-3-Hydroxyoctadecanoyl-[acyl-carrier protein] + NADP+ (R07763, EC 1.1.1.100). Catalysed by 3-oxoacyl-[acyl-carrier protein] reductase: fabG5, fabG7, fabG8, tsaC2.
(3R)-3-Hydroxyoctadecanoyl-[acyl-carrier protein] => (2E)-Octadecenoyl-[acp]. (3R)-3-Hydroxyoctadecanoyl-[acyl-carrier protein] <=> (2E)-Octadecenoyl-[acp] + H2O (R07764, EC 2.3.1.-, 4.2.1.-). Catalysed by 3-hydroxyacyl-[acyl-carrier-protein] dehydratase: fabZ.
(2E)-Octadecenoyl-[acp] => Octadecanoyl-[acyl-carrier protein]. (2E)-Octadecenoyl-[acp] + NADH + H+ <=> Octadecanoyl-[acyl-carrier protein] + NAD+ (R07765, EC 1.3.1.9). Catalysed by enoyl-[acyl-carrier protein] reductase I: fabI1, fabI2.

## Modules complete in this genome
beta-Oxidation, acyl-CoA synthesis (M00086)
Fatty acid biosynthesis, initiation (M00082)
Fatty acid biosynthesis, elongation (M00083)
